bin_013 (David-Lee86/min-com-choc): 8-oxo-(d)GTP detoxification I
Organism: an organism or community that the file does not name
4 reactions and 3 genes.

1. RXN-11410
   dGTP + 2 hydroxyl radical => 8-oxo-dGTP + H2O  (cytosol)

2. 8-oxo-dGTP diphosphohydrolase
   8-oxo-dGTP + H2O => H+ + 8-oxo-dGMP + diphosphate  (cytosol)
   Genes: (bin_013_contig29_31604_32062_-) or (bin_013_contig53_1990_2448_-) or (bin_013_contig13_12420_12815_-)

3. RXN-11409
   GTP + 2 hydroxyl radical => 8-oxo-GTP + H2O  (cytosol)

4. RXN-11397
   8-oxo-GTP + H2O => H+ + 8-oxo-GMP + diphosphate  (cytosol)